A KEGG organism pathway
Organism: Mycobacterium intracellulare subsp. chimaera (Prokaryotes > Bacteria > Actinomycetota > Mycobacterium)
Genes are placed on KEGG's reference pathway by orthology. The organism may not use every step.

Reaction sequence 1:
1) L-Glutamate => N-Acetyl-L-glutamate. Acetyl-CoA + L-Glutamate <=> CoA + N-Acetyl-L-glutamate (R00259, EC 2.3.1.1). Catalysed by amino-acid N-acetyltransferase: AN480_18370; glutamate N-acetyltransferase / amino-acid N-acetyltransferase: AN480_15415; N-acetylglutamate synthase: AN480_24130.
2) N-Acetyl-L-glutamate => N-Acetyl-L-glutamate 5-phosphate. ATP + N-Acetyl-L-glutamate <=> ADP + N-Acetyl-L-glutamate 5-phosphate (R02649, EC 2.7.2.8). Catalysed by acetylglutamate kinase: AN480_15410.
3) N-Acetyl-L-glutamate 5-phosphate => N-Acetyl-L-glutamate 5-semialdehyde. N-Acetyl-L-glutamate 5-semialdehyde + Orthophosphate + NADP+ <=> N-Acetyl-L-glutamate 5-phosphate + NADPH + H+ (R03443, EC 1.2.1.38). Catalysed by N-acetyl-gamma-glutamyl-phosphate reductase: AN480_15420.
4) N-Acetyl-L-glutamate 5-semialdehyde => N-Acetylornithine. N-Acetylornithine + 2-Oxoglutarate <=> N-Acetyl-L-glutamate 5-semialdehyde + L-Glutamate (R02283, EC 2.6.1.11). Catalysed by acetylornithine/N-succinyldiaminopimelate aminotransferase: AN480_15405.
5) N-Acetylornithine <=> L-Ornithine. N-Acetylornithine + L-Glutamate <=> L-Ornithine + N-Acetyl-L-glutamate (R02282, EC 2.3.1.35). Catalysed by glutamate N-acetyltransferase / amino-acid N-acetyltransferase: AN480_15415.

Reaction sequence 2:
1) Carbamoyl phosphate + L-Ornithine => L-Citrulline. Carbamoyl phosphate + L-Ornithine <=> Orthophosphate + L-Citrulline (R01398, EC 2.1.3.3). Catalysed by ornithine carbamoyltransferase: AN480_15400.
2) L-Citrulline + L-Aspartate => N-(L-Arginino)succinate. ATP + L-Citrulline + L-Aspartate <=> AMP + Diphosphate + N-(L-Arginino)succinate (R01954, EC 6.3.4.5). Catalysed by argininosuccinate synthase: AN480_15390.
3) N-(L-Arginino)succinate => L-Arginine + Fumarate. N-(L-Arginino)succinate <=> Fumarate + L-Arginine (R01086, EC 4.3.2.1). Catalysed by argininosuccinate lyase: AN480_15385.

Reaction sequence 3 (genes listed for only part of it):
1) Ammonia => L-Glutamine. ATP + L-Glutamate + Ammonia <=> ADP + Orthophosphate + L-Glutamine (R00253, EC 6.3.1.2). Catalysed by glutamine synthetase: AN480_18760, AN480_11440, AN480_11465, AN480_13985.
2) L-Glutamine => Carbamoyl phosphate. 2 ATP + L-Glutamine + HCO3- + H2O <=> 2 ADP + Orthophosphate + L-Glutamate + Carbamoyl phosphate (R00575, EC 6.3.5.5). Catalysed by carbamoyl-phosphate synthase large subunit: AN480_16975; carbamoyl-phosphate synthase small subunit: AN480_16980.
3) Carbamoyl phosphate => L-Citrulline. Reaction R01398 (AN480_15400), as in step 1 of reaction sequence 2.
4) L-Citrulline => N-(L-Arginino)succinate. Reaction R01954 (AN480_15390), as in step 2 of reaction sequence 2.
5) N-(L-Arginino)succinate => L-Arginine. Reaction R01086 (AN480_15385), as in step 3 of reaction sequence 2.
6) L-Arginine => CO2 + Ammonia. Reaction R13308. No gene is listed for this step.

Further reactions:
* L-Glutamate <=> Ammonia. L-Glutamate + NAD+ + H2O <=> 2-Oxoglutarate + Ammonia + NADH + H+ (R00243, EC 1.4.1.2). Catalysed by glutamate dehydrogenase: AN480_08650.
* L-Arginine <=> L-Citrulline. L-Arginine + H2O <=> L-Citrulline + Ammonia (R00552, EC 3.5.3.6). Catalysed by arginine deiminase: AN480_06140.
* L-Glutamine => Ammonia. L-Glutamine + H2O <=> L-Glutamate + Ammonia (R00256, EC 3.5.1.2, 6.3.5.5). Catalysed by carbamoyl-phosphate synthase large subunit: AN480_16975; carbamoyl-phosphate synthase small subunit: AN480_16980; phosphoribosylformylglycinamidine synthase subunit PurQ / glutaminase: AN480_03140.
* 2-Oxoglutarate => L-Glutamate. L-Alanine + 2-Oxoglutarate <=> Pyruvate + L-Glutamate (R00258, EC 2.6.1.2). Catalysed by alanine-synthesizing transaminase: AN480_24565.

This pathway is Arginine biosynthesis - Mycobacterium intracellulare subsp. chimaera.
KEGG pathway mchi00220
Class: Metabolism > Amino acid metabolism

Modules complete in this genome:
* Ornithine biosynthesis, glutamate => ornithine (M00028)
* Arginine biosynthesis, ornithine => arginine (M00844)
